One subsystem of AGORA 1.03 Bacteroides fragilis YCH46, a genome-scale metabolic model of Bacteroides fragilis YCH46: 11 reactions and 12 genes.

1. D-Fructose 1-Phosphate D-Glyceraldehyde-3-Phosphate-Lyase, EC 4.1.2.13
   D-Fructose 1-phosphate <=> Dihydroxyacetone phosphate + D-Glyceraldehyde  (cytosol)
   Genes: 6666666.58861.peg.3405

2. L-fuculose 1-phosphate aldolase, EC 4.1.2.17
   L-Fuculose 1-phosphate <=> Dihydroxyacetone phosphate + (S)-lactaldehyde  (cytosol)
   Genes: 6666666.58861.peg.314

3. L-fucose isomerase, EC 5.3.1.3
   L-fucose <=> L-fuculose  (cytosol)
   Genes: 6666666.58861.peg.312

4. L-fuculokinase, EC 2.7.1.51
   ATP + L-fuculose => ADP + L-Fuculose 1-phosphate + proton  (cytosol)
   Genes: 6666666.58861.peg.315

5. GDP-L-Fucose Synthase, EC 1.1.1.271
   GDP-4-dehydro-6-deoxy-alpha-D-mannose(2-) + proton + Nicotinamide adenine dinucleotide phosphate - reduced => GDP-L-fucose(2-) + Nicotinamide adenine dinucleotide phosphate  (cytosol)
   Genes: 6666666.58861.peg.1887

6. Hexokinase (D-Mannose:ATP), EC 2.7.1.1, 2.7.1.7
   ATP + D-Mannose => ADP + proton + D-Mannose 6-phosphate  (cytosol)

7. Mannose-6-Phosphate Isomerase, EC 5.3.1.8
   D-Mannose 6-phosphate <=> D-Fructose 6-phosphate  (cytosol)
   Genes: 6666666.58861.peg.1714

8. Phosphomannomutase, EC 5.4.2.8
   D-Mannose 1-phosphate <=> D-Mannose 6-phosphate  (cytosol)
   Genes: 6666666.58861.peg.4031

9. Mannose-1-Phosphate Guanylyltransferase (GDP), EC 2.7.7.22
   GDP + proton + D-Mannose 1-phosphate => GDP-alpha-D-mannose(2-) + hydrogenphosphate  (cytosol)
   Genes: 6666666.58861.peg.3020 or 6666666.58861.peg.4465

10. xylose isomerase, EC 5.3.1.5
   D-glucose <=> D-Fructose  (cytosol)
   Genes: 6666666.58861.peg.2332

11. Hexokinase (D-Fructose:ATP), EC 2.7.1.1, 2.7.1.4
   ATP + D-Fructose => ADP + D-Fructose 6-phosphate + proton  (cytosol)
   Genes: 6666666.58861.peg.3447 or 6666666.58861.peg.223

Genes: 6666666.58861.peg.3405, 6666666.58861.peg.312, 6666666.58861.peg.315, 6666666.58861.peg.314, 6666666.58861.peg.1887, 6666666.58861.peg.3447, 6666666.58861.peg.223, 6666666.58861.peg.3020, 6666666.58861.peg.4465, 6666666.58861.peg.1714, 6666666.58861.peg.4031, 6666666.58861.peg.2332

Subsystem: Fructose and mannose metabolism